Aminobenzoate degradation - Helicobacter pylori oki828
KEGG pathway hpyh00627
Organism: Helicobacter pylori oki828 (Prokaryotes > Bacteria > Campylobacterota > Helicobacter)
Derived from the reference map by orthology, which does not show that the pathway is active here.
Class: Metabolism > Xenobiotics biodegradation and metabolism

Reactions
Phenol => 4-Hydroxybenzoate. 4-Hydroxybenzoate <=> Phenol + CO2 (R01238, EC 4.1.1.61). Catalysed by flavin prenyltransferase: HPOKI828_07395.
Benzamide => Benzoate. Benzamide + H2O <=> Benzoate + Ammonia (R05590, EC 3.5.1.4). Catalysed by amidase: amiE (HPOKI828_01580).
